A KEGG organism pathway
Organism: Salmonella enterica subsp. enterica serovar Typhimurium U288 (Prokaryotes > Bacteria > Enterobacteria > Salmonella)
The steps and any description are KEGG's general ones. This genome's genes are matched to them by orthology.
Only part of this genome's gene assignments is listed here.

## Genes
- dnaK (STU288_00055): molecular chaperone DnaK [K04043]
- groEL (STU288_21745): chaperonin GroEL [K04077; EC 5.6.1.7]

The pathway described above: Integrated stress response (ISR) signaling pathway - Salmonella enterica subsp. enterica serovar Typhimurium U288
KEGG pathway setu04156
Class: Cellular Processes > Cell growth and death
